Phenylalanine metabolism in Streptococcus pyogenes MGAS10394
Subsystem of 286636.3 (emmamglass/PATHGENN), a genome-scale metabolic model of Streptococcus pyogenes MGAS10394. It holds 9 reactions and 13 genes.
The model file names no subsystems; reactions are grouped by the subsystem or pathway that their identifiers have in BiGG, VMH, KEGG or MetaCyc, so a group may be only a fragment of its pathway.
Identifiers like lagg:B0E33_10030 are KEGG genes, often of other species, which seem to stand in for this genome's matching genes.

1. 2-phenylacetamide amidohydrolase (rxn32389_c), EC 3.5.1.4
   2-Phenylacetamide + H2O + H+ ⇌ PACT + NH3  (cytosol)
   Genes: lagg:B0E33_10030 or spa:M6_Spy1702 or spa:M6_Spy0722 or vei:Veis_0353

2. Phenylacetate-Coa Ligase (rxn30045_c), EC 6.2.1.30
   ATP + CoA + PACT → Phenylacetyl-CoA + PPi + AMP + 2 H+  (cytosol)
   Genes: dba:Dbac_1405 or dwd:DSCW_47150 or dalk:DSCA_28400

3. R09840 (rxn16681_c), EC 3.1.2.-
   H2O + Phenylacetyl-CoA → 2-phenylacetate + CoA + H+  (cytosol)
   Genes: aarg:Aargi30884_27200

4. Phenylalanine Transaminase (rxn38254_c), EC 2.6.1.1, 2.6.1.5, 2.6.1.57
   L-Glutamate + Phenylpyruvate ⇌ 2-Oxoglutarate + L-Phenylalanine  (cytosol)
   Genes: mdv:C5Q96_00430

5. Acetaldehyde Dehydrogenase (Acetylating) (rxn32711_c), EC 1.2.1.10
   NAD + CoA + Acetaldehyde ⇌ NADH + Acetyl-CoA + H+  (cytosol)
   Genes: spa:M6_Spy0088

6. Caffeoyl-CoA O-methyltransferase (rxn33688_c), EC 2.1.1.104
   Caffeoyl-CoA + S-Adenosyl-L-methionine ⇌ Feruloyl-CoA + S-Adenosyl-homocysteine + H+  (cytosol)
   Genes: bsto:C0V70_03435

7. trans-Cinnamate,NADH:oxygen oxidoreductase (2,3-hydroxylating) (rxn04598_c), EC 1.14.12.19
   (E)-Cinnamate + NADH + O2 + H+ → cis-3-(3-Carboxyethenyl)-3,5-cyclohexadiene-1,2-diol + NAD  (cytosol)
   Genes: ffa:FFWV33_14990

8. 3-phenylpropanoate,NADH:oxygen oxidoreductase (2,3-hydroxylating) (rxn04597_c), EC 1.14.12.19
   Phenylpropanoate + NADH + O2 + H+ → cis-3-(3-carboxyethyl)-3,5-cyclohexadiene-1,2-diol + NAD  (cytosol)
   Genes: ffa:FFWV33_14990

9. 2,3-Dehydroadipyl-Coa Hydratase (rxn37816_c), EC 4.2.1.17
   (3S)-3-Hydroxyadipyl-CoA ⇌ 5-Carboxy-2-pentenoyl-CoA + H2O  (cytosol)
   Genes: dex:HWD60_13890